Histidine metabolism in Oscillibacter sp. KLE 1728
Subsystem of . (ModelSEED/MicrobiomeNotebooks), a genome-scale metabolic model of Oscillibacter sp. KLE 1728. It holds 10 reactions and 10 genes.
The model file names no subsystems; reactions are grouped by the subsystem or pathway that their identifiers have in BiGG, VMH, KEGG or MetaCyc, so a group may be only a fragment of its pathway.

- 2-Oxoglutarate + L-histidinol-phosphate ⇌ L-Glutamate + imidazole acetol-phosphate in the cytosol. 5-Amino-2-oxopentanoate:2-oxoglutarate aminotransferase (EC 2.6.1.9), encoded by NMLDCG_10310.
- ATP + PRPP → PPi + H+ + Phosphoribosyl-ATP in the cytosol. 1-(5-phospho-D-ribosyl)-ATP:diphosphate phospho-alpha-D-ribosyl-transferase (EC 2.4.2.17), encoded by NMLDCG_10300 or NMLDCG_10300 or NMLDCG_10300.
- H2O + Phosphoribosyl-ATP → PPi + 2 H+ + Phosphoribosyl-AMP in the cytosol. Phosphoribosyl-ATP pyrophosphohydrolase (EC 3.6.1.31), encoded by NMLDCG_10345.
- H2O + Phosphoribosyl-AMP ⇌ phosphoribosylformiminoaicar-phosphate in the cytosol. 1-(5-phospho-D-ribosyl)-AMP 1,6-hydrolase (EC 3.5.4.19), encoded by NMLDCG_10345.
- H+ + phosphoribosylformiminoaicar-phosphate ⇌ phosphoribulosylformimino-AICAR-phosphate in the cytosol. N-(5'-Phospho-D-ribosylformimino)-5-amino-1- (5''-phospho-D-ribosyl)-4-imidazolecarboxamide ketol-isomerase (EC 5.3.1.16), encoded by NMLDCG_10335.
- L-Glutamine + phosphoribulosylformimino-AICAR-phosphate → L-Glutamate + 2 H+ + D-erythro-imidazol-glycerol-phosphate + AICAR in the cytosol. Imidazole-glycerol-3-phosphate synthase (EC 2.4.2.-, 4.1.3.-, 4.3.2.10), encoded by NMLDCG_10340 and NMLDCG_10320 and NMLDCG_10340.
- D-erythro-imidazol-glycerol-phosphate → H2O + imidazole acetol-phosphate in the cytosol. D-erythro-1-(Imidazol-4-yl)glycerol 3-phosphate hydro-lyase (EC 4.2.1.19), encoded by NMLDCG_10315.
- H2O + L-histidinol-phosphate → Phosphate + L-Histidinol in the cytosol. L-Histidinol-phosphate phosphohydrolase (EC 3.1.3.15), encoded by NMLDCG_09795 or NMLDCG_10350.
- NAD + L-Histidinol ⇌ NADH + H+ + L-Histidinal in the cytosol. L-Histidinol:NAD+ oxidoreductase (EC 1.1.1.23), encoded by NMLDCG_10305.
- H2O + NAD + L-Histidinal → NADH + 2 H+ + L-Histidine in the cytosol. L-Histidinal:NAD+ oxidoreductase (EC 1.1.1.23), encoded by NMLDCG_10305.

Genes: NMLDCG_10310, NMLDCG_10300, NMLDCG_09795, NMLDCG_10350, NMLDCG_10305, NMLDCG_10345, NMLDCG_10335, NMLDCG_10340, NMLDCG_10320, NMLDCG_10315